# Xylose Degradation I (PW354595)

Organism: Escherichia coli O55:H7 str. CB9615
Category: Metabolic
Propagated by homology from PW002105

## Description
Escherichia coli can utilize D-xylose as the sole source of carbon and energy for the cell. A low-affinity proton motive force or a high-affinity ATP-driven (ABC) transport system brings unphosphorylated D-xylose into the cell. Following entry, D-xylose is converted to D-xylulose by an isomerase and then converted to the pentose phosphate pathway intermediate, D-xylulose 5-phosphate via a kinase. D-xylulose 5-phosphate can then enter pathways of metabolism to meet the cells needs.